One subsystem of AGORA2 Acinetobacter baumannii BZICU 2, a genome-scale metabolic model of Acinetobacter baumannii BZICU 2, version 2.01: 3 reactions and 3 genes.

1. 6, 7-Dihydropteridine Reductase, EC 1.5.1.34
   6,7-dihydrobiopterin + H+ + NADH -> NAD+ + 5,6,7,8-tetrahydrobiopterin  (cytosol)
   Genes: B312_RS0101645 or B312_RS0112520

2. GTP Cyclohydrolase I, EC 3.5.4.16
   GTP + H2O -> 7,8-dihydroneopterin 3-triphosphate(4-) + Formate + H+  (cytosol)
   Genes: 1210907.3.586_1.peg

3. NADPH:6, 7-Dihydropteridine Oxidoreductase Ec:1.5.1.34
   6,7-dihydrobiopterin + H+ + NADPH -> NADP+ + 5,6,7,8-tetrahydrobiopterin  (cytosol)
   Genes: B312_RS0101645 or B312_RS0112520

Subsystem: Tetrahydrobiopterin metabolism